De Novo Triacylglycerol Biosynthesis TG(20:1(11Z)/18:3(6Z,9Z,12Z)/22:1(13Z)) (SMP0022821, PW023696)

Organism: Homo sapiens
Category: Metabolic

Summary
A triglyceride (TG, triacylglycerol, TAG, or triacylglyceride) is an ester derived from glycerol and three fatty acids. Triglycerides are the main constituents of body fat in humans and other animals, as well as vegetable fat. They are also present in the blood to enable the bidirectional transference of adipose fat and blood glucose from the liver, and are a major component of human skin oils. (Wikipedia) De novo biosynthesis of triglycerides is also known as the phosphatidic acid pathway, and it is mainly associated with the liver and adipose tissue. All membrane-localized enzymes are coloured dark green in the image. First, dihydroxyacetone phosphate (or glycerone phosphate) from glycolysis is used by the cytosolic enzyme glycerol-3-phosphate dehydrogenase [NAD(+)] to synthesize sn-glycerol 3-phosphate. Second, the mitochondrial outer membrane enzyme glycerol-3-phosphate acyltransferase esterifies an acyl-group to the sn-1 position of sn-glycerol 3-phosphate to form 1-acyl-sn-glycerol 3-phosphate (lysophosphatidic acid or LPA). The next three steps are localized to the endoplasmic reticulum membrane. The enzyme 1-acyl-sn-glycerol-3-phosphate acyltransferase converts LPA into phosphatidic acid (1,2-diacyl-sn-glycerol 3-phosphate) by esterifying an acyl-group to the sn-2 position of the glycerol backbone. Next, magnesium-dependent phosphatidate phosphatase catalyzes the conversion of phosphatidic acid into diacylglycerol. Last, the enzyme diacylglycerol O-acyltransferase synthesizes triacylglycerol from diacylglycerol and a fatty acyl-CoA.

Proteins
Glycerol-3-phosphate acyltransferase 1, mitochondrial (GPAM, Q9HCL2); Glycerol-3-phosphate dehydrogenase [NAD(+)], cytoplasmic (GPD1, P21695); 1-acyl-sn-glycerol-3-phosphate acyltransferase alpha (AGPAT1, Q99943); Diacylglycerol O-acyltransferase 1 (DGAT1, O75907); Phosphatidate phosphatase LPIN1 (LPIN1, Q14693)

Metabolites
Coenzyme A; DG(20:1(11Z)/18:3(6Z,9Z,12Z)/0:0); Dihydroxyacetone phosphate; Erucoyl-CoA; Glycerol 3-phosphate; Gondoyl-CoA; Hydrogen Ion; LPA(20:1(11Z)/0:0); NAD; NADH; PA(20:1(11Z)/18:3(6Z,9Z,12Z)); Phosphate; TG(20:1(11Z)/18:3(6Z,9Z,12Z)/22:1(13Z)); Water; gamma-Linolenoyl-CoA

Reactions
1. NADH + Dihydroxyacetone phosphate + Hydrogen Ion => NAD + Glycerol 3-phosphate; enzyme: Glycerol-3-phosphate dehydrogenase [NAD(+)], cytoplasmic (GPD1)
2. Gondoyl-CoA + Glycerol 3-phosphate => Coenzyme A + LPA(20:1(11Z)/0:0); enzyme: Glycerol-3-phosphate acyltransferase 1, mitochondrial (GPAM)
3. LPA(20:1(11Z)/0:0) + gamma-Linolenoyl-CoA => Coenzyme A + PA(20:1(11Z)/18:3(6Z,9Z,12Z)); enzyme: 1-acyl-sn-glycerol-3-phosphate acyltransferase alpha (AGPAT1)
4. Water + PA(20:1(11Z)/18:3(6Z,9Z,12Z)) => DG(20:1(11Z)/18:3(6Z,9Z,12Z)/0:0) + Phosphate; enzyme: Phosphatidate phosphatase LPIN1 (LPIN1)
5. DG(20:1(11Z)/18:3(6Z,9Z,12Z)/0:0) + Erucoyl-CoA => Coenzyme A + TG(20:1(11Z)/18:3(6Z,9Z,12Z)/22:1(13Z)); enzyme: Diacylglycerol O-acyltransferase 1 (DGAT1)

Linked pathways
Glycolysis via Dihydroxyacetone phosphate

References
PMID 18238778, PMID 21873652, PMID 16214399, PMID 8944226, PMID 24549054, PMID 7772607, PMID 14702039, PMID 17974005